One subsystem of KBase model GCF_000265405.1, a genome-scale metabolic model of Belliella baltica DSM 15883: 8 reactions and 7 genes.
The model file names no subsystems; reactions are grouped by the subsystem or pathway that their identifiers have in BiGG, VMH, KEGG or MetaCyc, so a group may be only a fragment of its pathway.

1. pyridoxine 5'-phosphate synthase, EC 2.6.99.2
   1-deoxy-D-xylulose5-phosphate + 3-Amino-2-oxopropyl phosphate → 2 H2O + Phosphate + H+ + Pyridoxine phosphate  (cytosol)
   Genes: BELBA_RS07250

2. Pyridoxine 5-phosphate:oxygen oxidoreductase (deaminating), EC 1.4.3.5
   O2 + Pyridoxine phosphate → Pyridoxal phosphate + H2O2  (cytosol)
   Genes: BELBA_RS13435

3. D-erythrose 4-phosphate:NAD+ oxidoreductase, EC 1.2.1.72
   H2O + NAD + D-Erythrose4-phosphate → NADH + 2 H+ + 4-Phosphoerythronate  (cytosol)
   Genes: BELBA_RS18795 and BELBA_RS13700

4. Pyridoxamine-5'-phosphate:oxygen oxidoreductase (deaminating), EC 1.4.3.5
   H2O + O2 + Pyridoxamine phosphate → NH3 + Pyridoxal phosphate + H2O2  (cytosol)
   Genes: BELBA_RS13435

5. NAD-dependent threonine 4-phosphate dehydrogenase, EC 1.1.1.262
   NAD + 4-(Phosphonooxy)-threonine ⇌ NADH + H+ + 2-Amino-3-oxo-4-phosphonooxybutyrate  (cytosol)
   Genes: BELBA_RS11940

6. O-Phospho-4-hydroxy-L-threonine phospho-lyase (adding water), EC 4.2.3.1
   H2O + 4-(Phosphonooxy)-threonine → Phosphate + 4-Hydroxy-L-threonine  (cytosol)
   Genes: BELBA_RS06630

7. O-Phospho-4-hydroxy-L-threonine:2-oxoglutarate aminotransferase, EC 2.6.1.52
   2-Oxoglutarate + 4-(Phosphonooxy)-threonine ⇌ L-Glutamate + 2-Oxo-3-hydroxy-4-phosphobutanoate  (cytosol)
   Genes: BELBA_RS02510

8. Pyridoxal 5-phosphate synthase
   L-Glutamine + Glyceraldehyde3-phosphate + D-Ribulose5-phosphate → 3 H2O + Phosphate + Pyridoxal phosphate + L-Glutamate + H+  (cytosol)

Genes: BELBA_RS07250, BELBA_RS18795, BELBA_RS13700, BELBA_RS13435, BELBA_RS11940, BELBA_RS06630, BELBA_RS02510

Subsystem: Vitamin B6 metabolism